One subsystem of SRR9220087.asm1 (Gibbons-Lab/2021_microbiome_course_data), a genome-scale metabolic model of an organism or community that the file does not name: 3 reactions and 1 gene.
The model file names no subsystems; reactions are grouped by the subsystem or pathway that their identifiers have in BiGG, VMH, KEGG or MetaCyc, so a group may be only a fragment of its pathway.

1. GDOCBIK
   Adenosyl cobinamide + GTP <-> Adenosyl cobinamide phosphate + GDP + H+  (cytosol)

2. SAMU3
   S-Adenosyl-L-methionine + 7 H+ + Uroporphyrinogen III -> S-Adenosyl-L-homocysteine + Precorrin-1  (cytosol)
   Genes: k141_17_132

3. ALMPC
   S-Adenosyl-L-methionine + Precorrin-1 -> S-Adenosyl-L-homocysteine + Dihydrosirohydrochlorin + 8 H+  (cytosol)
   Genes: k141_17_132

Subsystem: Vitamin B12 and protoheme metabolism